Phosphatidylcholine Biosynthesis PC(22:4(7Z,10Z,13Z,16Z)/16:1(9Z)) (SMP0131215, PW132883)

Organism: Mus musculus
Category: Metabolite Pathway / Metabolic
Propagated by homology from PW015757

Reactions among these elements
1. Ethanolamine + Adenosine triphosphate => O-Phosphoethanolamine + Adenosine diphosphate + Hydrogen Ion; enzyme: Choline/ethanolamine kinase (Chka)
2. Cytidine triphosphate + O-Phosphoethanolamine => Pyrophosphate + CDP-ethanolamine; enzyme: Ethanolamine-phosphate cytidylyltransferase (Pcyt2)
3. CDP-ethanolamine + DG(22:4(7Z,10Z,13Z,16Z)/16:1(9Z)/0:0) => Cytidine monophosphate + PE(22:4(7Z,10Z,13Z,16Z)/16:1(9Z)); enzyme: Choline/ethanolaminephosphotransferase
4. S-Adenosylmethionine + PE(22:4(7Z,10Z,13Z,16Z)/16:1(9Z)) => S-Adenosylhomocysteine + PE-NMe(22:4(7Z,10Z,13Z,16Z)/16:1(9Z)); enzyme: Phosphatidylethanolamine N-methyltransferase
5. PE-NMe(22:4(7Z,10Z,13Z,16Z)/16:1(9Z)) + S-Adenosylmethionine => PE-NMe2(22:4(7Z,10Z,13Z,16Z)/16:1(9Z)) + S-Adenosylhomocysteine; enzyme: Phosphatidylethanolamine N-methyltransferase
6. S-Adenosylmethionine + PE-NMe2(22:4(7Z,10Z,13Z,16Z)/16:1(9Z)) => S-Adenosylhomocysteine + PC(22:4(7Z,10Z,13Z,16Z)/16:1(9Z)); enzyme: Phosphatidylethanolamine N-methyltransferase
7. Choline + Adenosine triphosphate => Phosphorylcholine + Adenosine diphosphate; enzyme: Choline/ethanolamine kinase (Chka)
8. Phosphorylcholine + Cytidine triphosphate + Hydrogen Ion => CDP-Choline + Pyrophosphate; enzyme: Choline-phosphate cytidylyltransferase (Pcyt1a)
9. CDP-Choline + DG(22:4(7Z,10Z,13Z,16Z)/16:1(9Z)/0:0) => Cytidine monophosphate + Hydrogen Ion + PC(22:4(7Z,10Z,13Z,16Z)/16:1(9Z)); enzyme: Choline/ethanolaminephosphotransferase
10. PS(22:4(7Z,10Z,13Z,16Z)/16:1(9Z)) => PE(22:4(7Z,10Z,13Z,16Z)/16:1(9Z)) + Carbon dioxide; enzyme: Phosphatidylserine decarboxylase

Proteins
Ethanolamine-phosphate cytidylyltransferase (Pcyt2, Q922E4); Phosphatidylethanolamine N-methyltransferase (Pemt, Q61907); Phosphatidylethanolamine N-methyltransferase (Pemt, Q8R0I1); Choline-phosphate cytidylyltransferase; Choline/ethanolamine kinase; Choline/EthanolaminePhosphoTransferase

Genes in the diagram
Chka, Cept1

Metabolites
Adenosine diphosphate; Adenosine triphosphate; Carbon dioxide; CDP-Choline; CDP-ethanolamine; Choline; Cytidine monophosphate; Cytidine triphosphate; DG(22:4(7Z,10Z,13Z,16Z)/16:1(9Z)/0:0); Ethanolamine; Hydrogen Ion; O-Phosphoethanolamine; PC(22:4(7Z,10Z,13Z,16Z)/16:1(9Z)); PE(22:4(7Z,10Z,13Z,16Z)/16:1(9Z)); PE-NMe(22:4(7Z,10Z,13Z,16Z)/16:1(9Z)); PE-NMe2(22:4(7Z,10Z,13Z,16Z)/16:1(9Z)); Phosphorylcholine; PS(22:4(7Z,10Z,13Z,16Z)/16:1(9Z)); Pyrophosphate; S-Adenosylhomocysteine; S-Adenosylmethionine

Description
Phosphatidylcholines (PC) are a class of phospholipids that incorporate a phosphocholine headgroup into a diacylglycerol backbone. They are the most abundant phospholipid in eukaryotic cell membranes and has both structural and signalling roles. In eukaryotes, there exist two phosphatidylcholine biosynthesis pathways: the Kennedy pathway and the methylation pathway. The Kennedy pathway begins with the direct phosphorylation of free choline into phosphocholine followed by conversion into CDP-choline and subsequently phosphatidylcholine. It is the major synthesis route in animals. The methylation pathway involves the 3 successive methylations of phosphatidylethanolamine to form phosphatidylcholine. The first reaction of the Kennedy pathway involves the cytosol-localized enzyme choline/ethanolamine kinase catalyzing the conversion of choline into phosphocholine. Second, choline-phosphate cytidylyltransferase, localized to the endoplasmic reticulum membrane, catalyzes the conversion of phosphocholine to CDP-choline. Last, choline/ethanolaminephosphotransferase catalyzes phosphatidylcholine biosynthesis from CDP-choline. It requires either magnesium or manganese ions as cofactors. A parallel Kennedy pathway forms phosphatidylethanolamine from ethanolamine - the only difference being a different enzyme, ethanolamine-phosphate cytidylyltransferase, catalyzing the second step. Phosphatidylethanolamine is also synthesized from phosphatidylserine in the mitochondrial membrane by phosphatidylserine decarboxylase. Phosphatidylethanolamine funnels into the methylation pathway in which phosphatidylethanolamine N-methyltransferase (PEMT) then catalyzes three sequential N-methylation steps to convert phosphatidylethanolamine to phosphatidylcholine. PEMT uses S-adenosyl-L-methionine as a methyl donor.

References
PMID 8307580, PMID 7918629, PMID 9148929, PMID 15489334, PMID 21183079, PMID 9714798, PMID 10706593, PMID 19468303